One subsystem of NT5006 (franciscozorrilla/melanie_screen_GEMs), a genome-scale metabolic model of an organism or community that the file does not name: 10 reactions and 6 genes.
The model file names no subsystems; reactions are grouped by the subsystem or pathway that their identifiers have in BiGG, VMH, KEGG or MetaCyc, so a group may be only a fragment of its pathway.

1. L-alanine dehydrogenase, EC 1.4.1.1
   L-Alanine + H2O + NAD+ -> H+ + NADH + Ammonium + Pyruvate  (cytosol)
   Genes: NZ_CP068170_1_677

2. Citramalate synthase
   Acetyl-CoA + H2O + Pyruvate -> CoA + H+ + Citramalate  (cytosol)

3. Citramalate dehydratase
   Citramalate <-> H2O + Citraconate  (cytosol)

4. 3-methylmalate hydratase, EC 4.2.1.35
   H2O + Citraconate <-> D-erythro-3-Methylmalate  (cytosol)

5. 3-methylmalate dehydrogenase, EC 1.1.1
   NAD+ + D-erythro-3-Methylmalate -> H+ + NADH + 2-methyl-3-oxosuccinate  (cytosol)
   Genes: NZ_CP068170_1_2985

6. 2-methyl-3-oxosuccinate decarboxylation, EC 4.1.1.3
   H+ + 2-methyl-3-oxosuccinate -> 2-Oxobutanoate + CO2  (cytosol)
   Genes: none (spontaneous)

7. Carboxyspermidine dehydrogenase, EC 1.5.1.43
   L-Aspartate 4-semialdehyde + H+ + NADPH + Putrescine -> H2O + NADP+ + Carboxyspermidine  (cytosol)
   Genes: NZ_CP068170_1_2526

8. Carboxynorspermidine decarboxylase, EC 4.1.1.96
   H+ + Carboxyspermidine -> CO2 + Spermidine  (cytosol)
   Genes: NZ_CP068170_1_2525

9. Pyridoxal-5-phosphate synthase
   Glyceraldehyde 3-phosphate + L-Glutamine + Alpha-D-Ribose 5-phosphate -> L-Glutamate + H+ + 3 H2O + Phosphate + Pyridoxal 5'-phosphate  (cytosol)

10. Ornithine transacetylase, EC 2.3.1.35
   N2-Acetyl-L-ornithine + L-Glutamate <-> N-Acetyl-L-glutamate + Ornithine  (cytosol)
   Genes: NZ_CP068170_1_188 or NZ_CP068170_1_403

Genes: NZ_CP068170_1_2985, NZ_CP068170_1_677, NZ_CP068170_1_2525, NZ_CP068170_1_2526, NZ_CP068170_1_188, NZ_CP068170_1_403

Subsystem: Amino Acid Metabolism